One subsystem of lane122s000721_shovill (franciscozorrilla/soil_auxo), a genome-scale metabolic model of an organism or community that the file does not name: 32 reactions and 29 genes.
The model file names no subsystems; reactions are grouped by the subsystem or pathway that their identifiers have in BiGG, VMH, KEGG or MetaCyc, so a group may be only a fragment of its pathway.

1. Acetylornithine deacetylase, EC 3.5.1.14, 3.5.1.16
   N2-Acetyl-L-ornithine + H2O → Acetate + L Ornithine  (cytosol)
   Genes: contig00187_1

2. N6 acetyl LL 2 6 diaminoheptanedioate amidohydrolase
   N6 Acetyl LL 2 6 diaminopimelate + H2O ⇌ LL-2,6-Diaminoheptanedioate + Acetate  (cytosol)
   Genes: contig00381_3

3. Ornithine carbamoyltransferase, EC 2.1.3.3
   Carbamoyl phosphate + L Ornithine ⇌ L-Citrulline + H+ + Phosphate  (cytosol)
   Genes: contig00136_4

4. Ornithine transacetylase, EC 2.3.1.35
   N2-Acetyl-L-ornithine + L-Glutamate ⇌ N-Acetyl-L-glutamate + L Ornithine  (cytosol)
   Genes: contig00098_7

5. Ornithine transaminase, EC 2.6.1.13
   2-Oxoglutarate + L Ornithine → L-Glutamate 5-semialdehyde + L-Glutamate  (cytosol)
   Genes: contig00178_1

6. Acetyl L L diaminopimelate aminotransferase
   N Acetyl L 2 amino 6 oxopimelate + L-Glutamate → N6 Acetyl LL 2 6 diaminopimelate + 2-Oxoglutarate  (cytosol)
   Genes: contig00853_2

7. Histidinol phosphate transaminase, EC 2.6.1.9
   L-Glutamate + 3-(Imidazol-4-yl)-2-oxopropyl phosphate ⇌ 2-Oxoglutarate + L-Histidinol phosphate  (cytosol)
   Genes: contig00109_7 or contig00119_4

8. Tetrahydrodipicolinate acetyltransferase, EC 2.3.1.-, 2.3.1.89
   Acetyl-CoA + H2O + 2,3,4,5-Tetrahydrodipicolinate ⇌ N Acetyl L 2 amino 6 oxopimelate + CoA  (cytosol)
   Genes: contig00381_4

9. Arginase, EC 3.5.3.1
   L-Arginine + H2O → L Ornithine + Urea  (cytosol)
   Genes: contig00178_3

10. D alanyl aminopeptidase, EC 3.4.13.22
   D-Alanyl-D-alanine + H2O → 2 D-Alanine  (extracellular space)
   Genes: contig00039_11

11. Dihydroxy acid dehydratase  2 3 dihydroxy 3 methylpentanoate
   (R)-2,3-Dihydroxy-3-methylpentanoate → R 2 Oxo 3 methylpentanoate + H2O  (cytosol)
   Genes: contig00670_1

12. Isoleucine dehydrogenase, EC 1.4.1.20, 1.4.1.9
   H2O + L-Isoleucine + NAD+ ⇌ R 2 Oxo 3 methylpentanoate + H+ + NADH + Ammonium  (cytosol)
   Genes: contig00088_6

13. 2 3 diketo 5 methylthiopentyl 1 phosphate enolase, EC 3.1.3.77, 5.3.2.5
   2,3-diketo-5-methylthio-1-phosphopentane ⇌ 2 hydroxy 3 keto 5 methylthiopentenyl 1 phosphate + H+  (cytosol)
   Genes: contig00145_5

14. 2 hydroxy 3 keto 5 methylthiopentenyl 1 phosphate phophatase
   2 hydroxy 3 keto 5 methylthiopentenyl 1 phosphate + H2O → 1 2 dihydroxy 3 keto 5 methylthiopentene + H+ + Phosphate  (cytosol)
   Genes: contig00145_4

15. Gamma glutamyltransferase, EC 3.4.19.13
   Reduced glutathione + H2O ⇌ Cys Gly + L-Glutamate  (extracellular space)
   Genes: contig00579_1

16. 3 hydroxyisobutyryl CoA hydrolase, EC 3.1.2.4
   H2O + S 3 Hydroxyisobutyryl CoA C25H38N7O18P3S → 3-Hydroxy-2-methylpropanoate + CoA + 2 H+  (cytosol)

17. 3 hydroxyisobutyrate dehydrogenase
   3-Hydroxy-2-methylpropanoate + NAD+ → 2-Methyl-3-oxopropanoate + H+ + NADH  (cytosol)
   Genes: contig00036_1

18. Imidazole glycerol 3 phosphate synthase, EC 2.4.2.-, 4.1.3.-
   L-Glutamine + 5-[(5-phospho-1-deoxyribulos-1-ylamino)methylideneamino]-1-(5-phosphoribosyl)imidazole-4-carboxamide → 5-Amino-1-(5-Phospho-D-ribosyl)imidazole-4-carboxamide + D-erythro-1-(Imidazol-4-yl)glycerol 3-phosphate + L-Glutamate + H+  (cytosol)
   Genes: contig00119_2

19. Imidazoleglycerol phosphate dehydratase, EC 4.2.1.19
   D-erythro-1-(Imidazol-4-yl)glycerol 3-phosphate → H2O + 3-(Imidazol-4-yl)-2-oxopropyl phosphate  (cytosol)
   Genes: contig00119_5

20. Imidazolonepropionase, EC 3.5.2.7
   4-Imidazolone-5-propanoate + H2O → N-Formimidoyl-L-glutamate  (cytosol)
   Genes: contig00006_6

21. Formimidoylglutamase, EC 3.5.3.8
   N-Formimidoyl-L-glutamate + H2O → Formamide + L-Glutamate  (cytosol)
   Genes: contig00006_7

22. L amino acid ligase  L glycine L glycine
   ATP + 2 Glycine → ADP + Glycylglycine + H+ + Phosphate  (cytosol)
   Genes: contig00131_4

23. Methylmalonate semialdehyde dehydrogenase  acylating
   CoA + S Methylmalonate semialdehyde + NAD+ → CO2 + NADH + Propanoyl-CoA  (cytosol)
   Genes: contig00013_16

24. Phosphoribosyl AMP cyclohydrolase, EC 3.5.4.19
   H2O + 1-(5-Phosphoribosyl)-AMP → 1-(5-Phosphoribosyl)-5-[(5-phosphoribosylamino)methylideneamino]imidazole-4-carboxamide  (cytosol)
   Genes: contig00119_1

25. Sulfinoalanine decarboxylase, EC 4.1.1.15, 4.1.1.29
   L-Cysteate + H+ → CO2 + Taurine  (cytosol)

26. O succinylhomoserine lyase  methanethiol, EC 4.2.99.9
   Methanethiol + O-Succinyl-L-homoserine → H+ + L-Methionine + Succinate  (cytosol)
   Genes: contig00181_3

27. L methionine R oxide  H2O2
   Hydrogen peroxide + L-Methionine → H2O + L methionine R oxide  (cytosol)
   Genes: contig01142_1

28. L methionine R oxide reductase  trdrd
   L methionine R oxide + Reduced thioredoxin → H2O + L-Methionine + Oxidized thioredoxin  (cytosol)
   Genes: contig01142_1

29. L methionine S oxide reductase  H2O2
   Hydrogen peroxide + L-Methionine → H2O + L Methionine S oxide  (cytosol)
   Genes: contig01142_2

30. L methionine S oxide reductase  trdrd, EC 1.8.4.13, 1.8.4.14
   L Methionine S oxide + Reduced thioredoxin → H2O + L-Methionine + Oxidized thioredoxin  (cytosol)
   Genes: contig01142_2

31. Tryptophanase  L cysteine, EC 4.4.1.1, 4.4.1.28, 4.4.1.8
   L-Cysteine + H2O → Hydrogen sulfide + Ammonium + Pyruvate  (cytosol)
   Genes: contig00183_4

32. 2 keto 4 methylthiobutyrate transamination
   2-keto-4-methylthiobutyrate + L-Aspartate → L-Methionine + Oxaloacetate  (cytosol)
   Genes: contig00145_6

Subsystem: Amino acids and related molecules